# Cardiolipin Biosynthesis CL(18:1(9Z)/22:5(7Z,10Z,13Z,16Z,19Z)/22:5(7Z,10Z,13Z,16Z,19Z)/18:2(9Z,12Z)) (SMP0029227, PW030104)

Organism: Homo sapiens
Category: Metabolic

## Summary
Cardiolipin (CL) is an important component of the inner mitochondrial membrane where it constitutes about 20% of the total lipid composition. It is essential for the optimal function of numerous enzymes that are involved in mitochondrial energy metabolism. (Wikipedia) Cardiolipin biosynthesis occurs mainly in the mitochondria, but there also exists an alternative synthesis route for CDP-diacylglycerol that takes place in the endoplasmic reticulum. This second route may supplement this pathway. All membrane-localized enzymes are coloured dark green in the image. First, dihydroxyacetone phosphate (or glycerone phosphate) from glycolysis is used by the cytosolic enzyme glycerol-3-phosphate dehydrogenase [NAD(+)] to synthesize sn-glycerol 3-phosphate. Second, the mitochondrial outer membrane enzyme glycerol-3-phosphate acyltransferase esterifies an acyl-group to the sn-1 position of sn-glycerol 3-phosphate to form 1-acyl-sn-glycerol 3-phosphate (lysophosphatidic acid or LPA). Third, the enzyme 1-acyl-sn-glycerol-3-phosphate acyltransferase converts LPA into phosphatidic acid (PA or 1,2-diacyl-sn-glycerol 3-phosphate) by esterifying an acyl-group to the sn-2 position of the glycerol backbone. PA is then transferred to the inner mitochondrial membrane to continue cardiolipin synthesis. Fourth, magnesium-dependent phosphatidate cytidylyltransferase catalyzes the conversion of PA into CDP-diacylglycerol. Fifth, CDP-diacylglycerol--glycerol-3-phosphate 3-phosphatidyltransferase synthesizes phosphatidylglycerophosphate (PGP). Sixth, phosphatidylglycerophosphatase and protein-tyrosine phosphatase dephosphorylates PGP to form phosphatidylglycerol (PG). Last, cardiolipin synthase catalyzes the synthesis of cardiolipin by transferring a phosphatidyl group from a second CDP-diacylglycerol to PG. It requires a divalent metal cation cofactor.

## Reactions and transport
1. NADH + Dihydroxyacetone phosphate + Hydrogen Ion => NAD + Glycerol 3-phosphate; catalyst: Glycerol-3-phosphate dehydrogenase [NAD(+)], cytoplasmic (GPD1)
2. Oleoyl-CoA + Glycerol 3-phosphate => Coenzyme A + LPA(18:1(9Z)/0:0); catalyst: Glycerol-3-phosphate acyltransferase 1, mitochondrial (GPAM)
3. Clupanodonoyl-CoA + LPA(18:1(9Z)/0:0) => Coenzyme A + PA(18:1(9Z)/22:5(7Z,10Z,13Z,16Z,19Z)); catalyst: 1-acyl-sn-glycerol-3-phosphate acyltransferase epsilon (AGPAT5)
4. Cytidine triphosphate + PA(18:1(9Z)/22:5(7Z,10Z,13Z,16Z,19Z)) => CDP-DG(18:1(9Z)/22:5(7Z,10Z,13Z,16Z,19Z)) + Pyrophosphate; catalyst: Phosphatidate cytidylyltransferase 2 (CDS2); EC 2.7.7.41
5. CDP-DG(18:1(9Z)/22:5(7Z,10Z,13Z,16Z,19Z)) + Glycerol 3-phosphate => Cytidine monophosphate + PGP(18:1(9Z)/22:5(7Z,10Z,13Z,16Z,19Z)); catalyst: CDP-diacylglycerol--glycerol-3-phosphate 3-phosphatidyltransferase, mitochondrial (PGS1); EC 2.7.8.5
6. Water + PGP(18:1(9Z)/22:5(7Z,10Z,13Z,16Z,19Z)) => PG(18:1(9Z)/22:5(7Z,10Z,13Z,16Z,19Z)) + Phosphate; catalyst: Phosphatidylglycerophosphatase and protein-tyrosine phosphatase 1 (PTPMT1)
7. CDP-DG(22:5(7Z,10Z,13Z,16Z,19Z)/18:2(9Z,12Z)) + PG(18:1(9Z)/22:5(7Z,10Z,13Z,16Z,19Z)) => Cytidine monophosphate + CL(18:1(9Z)/22:5(7Z,10Z,13Z,16Z,19Z)/22:5(7Z,10Z,13Z,16Z,19Z)/18:2(9Z,12Z)); catalyst: Cardiolipin synthase (CRLS1)

## Linked pathways
Glycolysis via Dihydroxyacetone phosphate

## Proteins
Phosphatidate cytidylyltransferase 2 (CDS2, O95674); Cardiolipin synthase (CRLS1, Q9UJA2); CDP-diacylglycerol--glycerol-3-phosphate 3-phosphatidyltransferase, mitochondrial (PGS1, Q32NB8); Glycerol-3-phosphate acyltransferase 1, mitochondrial (GPAM, Q9HCL2); Glycerol-3-phosphate dehydrogenase [NAD(+)], cytoplasmic (GPD1, P21695); Phosphatidylglycerophosphatase and protein-tyrosine phosphatase 1 (PTPMT1, Q8WUK0); 1-acyl-sn-glycerol-3-phosphate acyltransferase epsilon (AGPAT5, Q9NUQ2)

## Metabolites
CDP-DG(18:1(9Z)/22:5(7Z,10Z,13Z,16Z,19Z)); CDP-DG(22:5(7Z,10Z,13Z,16Z,19Z)/18:2(9Z,12Z)); CL(18:1(9Z)/22:5(7Z,10Z,13Z,16Z,19Z)/22:5(7Z,10Z,13Z,16Z,19Z)/18:2(9Z,12Z)); Clupanodonoyl-CoA; Coenzyme A; Cytidine monophosphate; Cytidine triphosphate; Dihydroxyacetone phosphate; Glycerol 3-phosphate; Hydrogen Ion; LPA(18:1(9Z)/0:0); NAD; NADH; Oleoyl-CoA; PA(18:1(9Z)/22:5(7Z,10Z,13Z,16Z,19Z)); PG(18:1(9Z)/22:5(7Z,10Z,13Z,16Z,19Z)); PGP(18:1(9Z)/22:5(7Z,10Z,13Z,16Z,19Z)); Phosphate; Pyrophosphate; Water

## References
PMID 16678169, PMID 21173190, PMID 22409430, PMID 18238778, PMID 16460752, PMID 24549054, PMID 7772607, PMID 14702039, PMID 17974005